Isolated in Homo sapiens (part 2 of 2)
Subsystem of ecModel (SysBioChalmers/EnzymeConstrained_humanModels), a genome-scale metabolic model of Homo sapiens. It holds 376 reactions and 368 genes.

- pmet_HMR_9577 [cytosol] + 1.7361 prot_P23443 [extracellular] → ADP [cytosol] + phosphoprotein [cytosol]. (No89), encoded by RPS6KB1.
- pmet_HMR_9577 [cytosol] + 2.1368e-06 prot_P10644 [extracellular] → ADP [cytosol] + phosphoprotein [cytosol]. (No90), encoded by PRKAR1A.
- pmet_HMR_9577 [cytosol] + 0.00028345 prot_P53779 [extracellular] → ADP [cytosol] + phosphoprotein [cytosol]. (No91), encoded by MAPK10.
- pmet_HMR_9577 [cytosol] + 1.7361 prot_Q9H422 [extracellular] → ADP [cytosol] + phosphoprotein [cytosol]. (No92), encoded by HIPK3.
- pmet_HMR_9577 [cytosol] + 2.8058e-05 prot_Q96RR4 [extracellular] → ADP [cytosol] + phosphoprotein [cytosol]. (No93), encoded by CAMKK2.
- pmet_HMR_9577 [cytosol] + 0.00028345 prot_Q16539 [extracellular] → ADP [cytosol] + phosphoprotein [cytosol]. (No94), encoded by MAPK14.
- pmet_HMR_9577 [cytosol] + 1.7361 prot_Q15208 [extracellular] → ADP [cytosol] + phosphoprotein [cytosol]. (No95), encoded by STK38.
- pmet_HMR_9577 [cytosol] + 1.7361 prot_Q9UPZ9 [extracellular] → ADP [cytosol] + phosphoprotein [cytosol]. (No96), encoded by CILK1.
- pmet_HMR_9577 [cytosol] + 1.7361 prot_Q13523 [extracellular] → ADP [cytosol] + phosphoprotein [cytosol]. (No97), encoded by PRP4K.
- 5.291e-05 prot_P33981 [extracellular] + pmet_HMR_9577 [cytosol] → ADP [cytosol] + phosphoprotein [cytosol]. (No98), encoded by TTK.
- pmet_HMR_9577 [cytosol] + 2.1368e-06 prot_Q9Y5P4 [extracellular] → ADP [cytosol] + phosphoprotein [cytosol]. (No99), encoded by CERT1.
- 5.291e-05 prot_Q9HAZ1 [extracellular] + pmet_HMR_9577 [cytosol] → ADP [cytosol] + phosphoprotein [cytosol]. (No100), encoded by CLK4.
- pmet_HMR_9577 [cytosol] + 1.7361 prot_P48729 [extracellular] → ADP [cytosol] + phosphoprotein [cytosol]. (No101), encoded by CSNK1A1.
- pmet_HMR_9577 [cytosol] + 2.1368e-06 prot_P13861 [extracellular] → ADP [cytosol] + phosphoprotein [cytosol]. (No102), encoded by PRKAR2A.
- pmet_HMR_9577 [cytosol] + 1.7361 prot_Q8NG66 [extracellular] → ADP [cytosol] + phosphoprotein [cytosol]. (No103), encoded by NEK11.
- pmet_HMR_9577 [cytosol] + 1.7361 prot_Q16644 [extracellular] → ADP [cytosol] + phosphoprotein [cytosol]. (No104), encoded by MAPKAPK3.
- pmet_HMR_9577 [cytosol] + 2.8058e-05 prot_Q13705 [extracellular] → ADP [cytosol] + phosphoprotein [cytosol]. (No105), encoded by ACVR2B.
- pmet_HMR_9577 [cytosol] + 1.7361 prot_P51957 [extracellular] → ADP [cytosol] + phosphoprotein [cytosol]. (No106), encoded by NEK4.
- pmet_HMR_9577 [cytosol] + 2.8058e-05 prot_Q04771 [extracellular] → ADP [cytosol] + phosphoprotein [cytosol]. (No107), encoded by ACVR1.
- pmet_HMR_9577 [cytosol] + 5.0505e-06 prot_O75716 [extracellular] → ADP [cytosol] + phosphoprotein [cytosol]. (No108), encoded by STK16.
- pmet_HMR_9577 [cytosol] + 1.7361 prot_Q96RG2 [extracellular] → ADP [cytosol] + phosphoprotein [cytosol]. (No109), encoded by PASK.
- pmet_HMR_9577 [cytosol] + 1.7361 prot_O00506 [extracellular] → ADP [cytosol] + phosphoprotein [cytosol]. (No110), encoded by STK25.
- pmet_HMR_9577 [cytosol] + 2.8058e-05 prot_O94806 [extracellular] → ADP [cytosol] + phosphoprotein [cytosol]. (No111), encoded by PRKD3.
- pmet_HMR_9577 [cytosol] + 1.7361 prot_Q2M2I8 [extracellular] → ADP [cytosol] + phosphoprotein [cytosol]. (No112), encoded by AAK1.
- pmet_HMR_9577 [cytosol] + 1.7361 prot_Q9Y243 [extracellular] → ADP [cytosol] + phosphoprotein [cytosol]. (No113), encoded by AKT3.
- pmet_HMR_9577 [cytosol] + 0.00099206 prot_Q07002 [extracellular] → ADP [cytosol] + phosphoprotein [cytosol]. (No114), encoded by CDK18.
- pmet_HMR_9577 [cytosol] + 1.7361 prot_P51955 [extracellular] → ADP [cytosol] + phosphoprotein [cytosol]. (No115), encoded by NEK2.
- pmet_HMR_9577 [cytosol] + 1.7361 prot_Q15418 [extracellular] → ADP [cytosol] + phosphoprotein [cytosol]. (No116), encoded by RPS6KA1.
- pmet_HMR_9577 [cytosol] + 1.7361 prot_Q15831 [extracellular] → ADP [cytosol] + phosphoprotein [cytosol]. (No117), encoded by STK11.
- pmet_HMR_9577 [cytosol] + 1.7361 prot_O00141 [extracellular] → ADP [cytosol] + phosphoprotein [cytosol]. (No118), encoded by SGK1.
- pmet_HMR_9577 [cytosol] + 1.7361 prot_Q9HC98 [extracellular] → ADP [cytosol] + phosphoprotein [cytosol]. (No119), encoded by NEK6.
- pmet_HMR_9577 [cytosol] + 1.7361 prot_Q8TD19 [extracellular] → ADP [cytosol] + phosphoprotein [cytosol]. (No120), encoded by NEK9.
- pmet_HMR_9577 [cytosol] + 1.7361 prot_Q96GX5 [extracellular] → ADP [cytosol] + phosphoprotein [cytosol]. (No121), encoded by MASTL.
- pmet_HMR_9577 [cytosol] + 2.8058e-05 prot_P27037 [extracellular] → ADP [cytosol] + phosphoprotein [cytosol]. (No122), encoded by ACVR2A.
- pmet_HMR_9577 [cytosol] + 1.7361 prot_O14578 [extracellular] → ADP [cytosol] + phosphoprotein [cytosol]. (No123), encoded by CIT.
- pmet_HMR_9577 [cytosol] + 2.8058e-05 prot_Q16512 [extracellular] → ADP [cytosol] + phosphoprotein [cytosol]. (No124), encoded by PKN1.
- pmet_HMR_9577 [cytosol] + 0.00099206 prot_P24941 [extracellular] → ADP [cytosol] + phosphoprotein [cytosol]. (No125), encoded by CDK2.
- pmet_HMR_9577 [cytosol] + 1.7361 prot_Q9BRS2 [extracellular] → ADP [cytosol] + phosphoprotein [cytosol]. (No126), encoded by RIOK1.
- pmet_HMR_9577 [cytosol] + 2.1368e-06 prot_P35269 [extracellular] → ADP [cytosol] + phosphoprotein [cytosol]. (No127), encoded by GTF2F1.
- pmet_HMR_9577 [cytosol] + 1.7361 prot_Q8TDR2 [extracellular] → ADP [cytosol] + phosphoprotein [cytosol]. (No128), encoded by STK35.
- 0.003268 prot_P36507 [extracellular] + pmet_HMR_9577 [cytosol] → ADP [cytosol] + phosphoprotein [cytosol]. (No129), encoded by MAP2K2.
- 5.291e-05 prot_Q92630 [extracellular] + pmet_HMR_9577 [cytosol] → ADP [cytosol] + phosphoprotein [cytosol]. (No130), encoded by DYRK2.
- pmet_HMR_9577 [cytosol] + 1.7361 prot_Q99640 [extracellular] → ADP [cytosol] + phosphoprotein [cytosol]. (No131), encoded by PKMYT1.
- pmet_HMR_9577 [cytosol] + 1.7361 prot_Q9P2K8 [extracellular] → ADP [cytosol] + phosphoprotein [cytosol]. (No132), encoded by EIF2AK4.
- pmet_HMR_9577 [cytosol] + 2.1368e-06 prot_P14314 [extracellular] → ADP [cytosol] + phosphoprotein [cytosol]. (No133), encoded by PRKCSH.
- pmet_HMR_9577 [cytosol] + 1.7361 prot_Q9BYT3 [extracellular] → ADP [cytosol] + phosphoprotein [cytosol]. (No134), encoded by STK33.
- pmet_HMR_9577 [cytosol] + 1.7361 prot_O96013 [extracellular] → ADP [cytosol] + phosphoprotein [cytosol]. (No135), encoded by PAK4.
- pmet_HMR_9577 [cytosol] + 0.0010684 prot_Q02779 [extracellular] → ADP [cytosol] + phosphoprotein [cytosol]. (No136), encoded by MAP3K10.
- pmet_HMR_9577 [cytosol] + 1.7361 prot_O95835 [extracellular] → ADP [cytosol] + phosphoprotein [cytosol]. (No137), encoded by LATS1.
- pmet_HMR_9577 [cytosol] + 2.1368e-06 prot_O43741 [extracellular] → ADP [cytosol] + phosphoprotein [cytosol]. (No138), encoded by PRKAB2.
- pmet_HMR_9577 [cytosol] + 1.7361 prot_Q13131 [extracellular] → ADP [cytosol] + phosphoprotein [cytosol]. (No139), encoded by PRKAA1.
- pmet_HMR_9577 [cytosol] + 5.291e-05 prot_Q6XUX3 [extracellular] → ADP [cytosol] + phosphoprotein [cytosol]. (No140), encoded by DSTYK.
- pmet_HMR_9577 [cytosol] + 1.7361 prot_O15075 [extracellular] → ADP [cytosol] + phosphoprotein [cytosol]. (No141), encoded by DCLK1.
- pmet_HMR_9577 [cytosol] + 1.7361 prot_P78368 [extracellular] → ADP [cytosol] + phosphoprotein [cytosol]. (No142), encoded by CSNK1G2.
- pmet_HMR_9577 [cytosol] + 0.00099206 prot_P50613 [extracellular] → ADP [cytosol] + phosphoprotein [cytosol]. (No143), encoded by CDK7.
- pmet_HMR_9577 [cytosol] + 2.1368e-06 prot_O43187 [extracellular] → ADP [cytosol] + phosphoprotein [cytosol]. (No144), encoded by IRAK2.
- pmet_HMR_9577 [cytosol] + 2.8058e-05 prot_Q14012 [extracellular] → ADP [cytosol] + phosphoprotein [cytosol]. (No145), encoded by CAMK1.
- pmet_HMR_9577 [cytosol] + 1.7361 prot_O75116 [extracellular] → ADP [cytosol] + phosphoprotein [cytosol]. (No146), encoded by ROCK2.
- pmet_HMR_9577 [cytosol] + 1.7361 prot_Q9P289 [extracellular] → ADP [cytosol] + phosphoprotein [cytosol]. (No147), encoded by STK26.
- pmet_HMR_9577 [cytosol] + 1.7361 prot_Q9H2K8 [extracellular] → ADP [cytosol] + phosphoprotein [cytosol]. (No148), encoded by TAOK3.
- pmet_HMR_9577 [cytosol] + 1.7361 prot_P78362 [extracellular] → ADP [cytosol] + phosphoprotein [cytosol]. (No149), encoded by SRPK2.
- pmet_HMR_9577 [cytosol] + 0.0010684 prot_O43318 [extracellular] → ADP [cytosol] + phosphoprotein [cytosol]. (No150), encoded by MAP3K7.
- pmet_HMR_9577 [cytosol] + 0.00099206 prot_P11802 [extracellular] → ADP [cytosol] + phosphoprotein [cytosol]. (No151), encoded by CDK4.
- pmet_HMR_9577 [cytosol] + 2.8058e-05 prot_P36896 [extracellular] → ADP [cytosol] + phosphoprotein [cytosol]. (No152), encoded by ACVR1B.
- pmet_HMR_9577 [cytosol] + 1.7361 prot_P51956 [extracellular] → ADP [cytosol] + phosphoprotein [cytosol]. (No153), encoded by NEK3.
- pmet_HMR_9577 [cytosol] + 1.7361 prot_Q96S38 [extracellular] → ADP [cytosol] + phosphoprotein [cytosol]. (No154), encoded by RPS6KC1.
- pmet_HMR_9577 [cytosol] + 0.00099206 prot_P50750 [extracellular] → ADP [cytosol] + phosphoprotein [cytosol]. (No155), encoded by CDK9.
- pmet_HMR_9577 [cytosol] + 2.1368e-06 prot_O43172 [extracellular] → ADP [cytosol] + phosphoprotein [cytosol]. (No156), encoded by PRPF4.
- pmet_HMR_9577 [cytosol] + 1.7361 prot_P11309 [extracellular] → ADP [cytosol] + phosphoprotein [cytosol]. (No157), encoded by PIM1.
- pmet_HMR_9577 [cytosol] + 1.7361 prot_Q13546 [extracellular] → ADP [cytosol] + phosphoprotein [cytosol]. (No158), encoded by RIPK1.
- pmet_HMR_9577 [cytosol] + 1.7361 prot_Q96PY6 [extracellular] → ADP [cytosol] + phosphoprotein [cytosol]. (No159), encoded by NEK1.
- 0.003268 prot_Q13163 [extracellular] + pmet_HMR_9577 [cytosol] → ADP [cytosol] + phosphoprotein [cytosol]. (No160), encoded by MAP2K5.
- pmet_HMR_9577 [cytosol] + 0.00099206 prot_Q96Q40 [extracellular] → ADP [cytosol] + phosphoprotein [cytosol]. (No161), encoded by CDK15.
- pmet_HMR_9577 [cytosol] + 2.8058e-05 prot_O00238 [extracellular] → ADP [cytosol] + phosphoprotein [cytosol]. (No162), encoded by BMPR1B.
- pmet_HMR_9577 [cytosol] + 1.7361 prot_Q9NSY1 [extracellular] → ADP [cytosol] + phosphoprotein [cytosol]. (No163), encoded by BMP2K.
- pmet_HMR_9577 [cytosol] + 0.0010684 prot_Q12852 [extracellular] → ADP [cytosol] + phosphoprotein [cytosol]. (No164), encoded by MAP3K12.
- pmet_HMR_9577 [cytosol] + 1.7361 prot_Q6PHR2 [extracellular] → ADP [cytosol] + phosphoprotein [cytosol]. (No165), encoded by ULK3.
- pmet_HMR_9577 [cytosol] + 1.7361 prot_O15530 [extracellular] → ADP [cytosol] + phosphoprotein [cytosol]. (No166), encoded by PDPK1.
- pmet_HMR_9577 [cytosol] + 1.7361 prot_Q8N4C8 [extracellular] → ADP [cytosol] + phosphoprotein [cytosol]. (No167), encoded by MINK1.
- pmet_HMR_9577 [cytosol] + 1.7361 prot_P48730 [extracellular] → ADP [cytosol] + phosphoprotein [cytosol]. (No168), encoded by CSNK1D.
- pmet_HMR_9577 [cytosol] + 1.7361 prot_P31749 [extracellular] → ADP [cytosol] + phosphoprotein [cytosol]. (No169), encoded by AKT1.
- pmet_HMR_9577 [cytosol] + 0.020042 prot_O00444 [extracellular] → ADP [cytosol] + phosphoprotein [cytosol]. (No170), encoded by PLK4.
- pmet_HMR_9577 [cytosol] + 0.0010684 prot_O95382 [extracellular] → ADP [cytosol] + phosphoprotein [cytosol]. (No171), encoded by MAP3K6.
- pmet_HMR_9577 [cytosol] + 1.4172e-05 prot_P22694 [extracellular] → ADP [cytosol] + phosphoprotein [cytosol]. (No172), encoded by PRKACB.
- 5.291e-05 prot_O43781 [extracellular] + pmet_HMR_9577 [cytosol] → ADP [cytosol] + phosphoprotein [cytosol]. (No173), encoded by DYRK3.
- pmet_HMR_9577 [cytosol] + 0.0010684 prot_Q5TCX8 [extracellular] → ADP [cytosol] + phosphoprotein [cytosol]. (No174), encoded by MAP3K21.
- pmet_HMR_9577 [cytosol] + 1.7361 prot_Q5VT25 [extracellular] → ADP [cytosol] + phosphoprotein [cytosol]. (No175), encoded by CDC42BPA.
- pmet_HMR_9577 [cytosol] + 2.8058e-05 prot_Q13557 [extracellular] → ADP [cytosol] + phosphoprotein [cytosol]. (No176), encoded by CAMK2D.
- pmet_HMR_9577 [cytosol] + 0.020042 prot_Q9NYY3 [extracellular] → ADP [cytosol] + phosphoprotein [cytosol]. (No177), encoded by PLK2.
- pmet_HMR_9577 [cytosol] + 1.7361 prot_Q86UE8 [extracellular] → ADP [cytosol] + phosphoprotein [cytosol]. (No178), encoded by TLK2.
- pmet_HMR_9577 [cytosol] + 1.7361 prot_O14936 [extracellular] → ADP [cytosol] + phosphoprotein [cytosol]. (No179), encoded by CASK.
- pmet_HMR_9577 [cytosol] + 1.7361 prot_P21675 [extracellular] → ADP [cytosol] + phosphoprotein [cytosol]. (No180), encoded by TAF1.
- pmet_HMR_9577 [cytosol] + 2.8058e-05 prot_Q13555 [extracellular] → ADP [cytosol] + phosphoprotein [cytosol]. (No181), encoded by CAMK2G.
- pmet_HMR_9577 [cytosol] + 1.7361 prot_Q13153 [extracellular] → ADP [cytosol] + phosphoprotein [cytosol]. (No182), encoded by PAK1.
- pmet_HMR_9577 [cytosol] + 1.7361 prot_Q13315 [extracellular] → ADP [cytosol] + phosphoprotein [cytosol]. (No183), encoded by ATM.
- pmet_HMR_9577 [cytosol] + 1.7361 prot_O14757 [extracellular] → ADP [cytosol] + phosphoprotein [cytosol]. (No184), encoded by CHEK1.
- pmet_HMR_9577 [cytosol] + 1.7361 prot_Q9UL54 [extracellular] → ADP [cytosol] + phosphoprotein [cytosol]. (No185), encoded by TAOK2.
- pmet_HMR_9577 [cytosol] + 1.7361 prot_Q9NRM7 [extracellular] → ADP [cytosol] + phosphoprotein [cytosol]. (No186), encoded by LATS2.
- pmet_HMR_9577 [cytosol] + 1.7361 prot_Q9Y6M4 [extracellular] → ADP [cytosol] + phosphoprotein [cytosol]. (No187), encoded by CSNK1G3.
- pmet_HMR_9577 [cytosol] + 1.7361 prot_Q8TDX7 [extracellular] → ADP [cytosol] + phosphoprotein [cytosol]. (No188), encoded by NEK7.
- pmet_HMR_9577 [cytosol] + 1.7361 prot_Q8TAS1 [extracellular] → ADP [cytosol] + phosphoprotein [cytosol]. (No189), encoded by UHMK1.
- pmet_HMR_9577 [cytosol] + 2.8058e-05 prot_Q16566 [extracellular] → ADP [cytosol] + phosphoprotein [cytosol]. (No190), encoded by CAMK4.
- pmet_HMR_9577 [cytosol] + 2.8058e-05 prot_P17252 [extracellular] → ADP [cytosol] + phosphoprotein [cytosol]. (No191), encoded by PRKCA.
- pmet_HMR_9577 [cytosol] + 1.7361 prot_Q38SD2 [extracellular] → ADP [cytosol] + phosphoprotein [cytosol]. (No192), encoded by LRRK1.
- pmet_HMR_9577 [cytosol] + 1.7361 prot_Q9UKE5 [extracellular] → ADP [cytosol] + phosphoprotein [cytosol]. (No193), encoded by TNIK.
- pmet_HMR_9577 [cytosol] + 0.00099206 prot_Q8IZL9 [extracellular] → ADP [cytosol] + phosphoprotein [cytosol]. (No194), encoded by CDK20.
- pmet_HMR_9577 [cytosol] + 1.7361 prot_O60566 [extracellular] → ADP [cytosol] + phosphoprotein [cytosol]. (No195), encoded by BUB1B.
- pmet_HMR_9577 [cytosol] + 1.7361 prot_Q96Q15 [extracellular] → ADP [cytosol] + phosphoprotein [cytosol]. (No196), encoded by SMG1.
- 5.291e-05 prot_Q13627 [extracellular] + pmet_HMR_9577 [cytosol] → ADP [cytosol] + phosphoprotein [cytosol]. (No197), encoded by DYRK1A.
- pmet_HMR_9577 [cytosol] + 1.7361 prot_Q9BXM7 [extracellular] → ADP [cytosol] + phosphoprotein [cytosol]. (No198), encoded by PINK1.
- pmet_HMR_9577 [cytosol] + 1.7361 prot_P11801 [extracellular] → ADP [cytosol] + phosphoprotein [cytosol]. (No199), encoded by PSKH1.
- pmet_HMR_9577 [cytosol] + 1.7361 prot_O60229 [extracellular] → ADP [cytosol] + phosphoprotein [cytosol]. (No200), encoded by KALRN.
- pmet_HMR_9577 [cytosol] + 2.8058e-05 prot_Q6P5Z2 [extracellular] → ADP [cytosol] + phosphoprotein [cytosol]. (No201), encoded by PKN3.
- pmet_HMR_9577 [cytosol] + 1.7361 prot_Q7L7X3 [extracellular] → ADP [cytosol] + phosphoprotein [cytosol]. (No202), encoded by TAOK1.
- pmet_HMR_9577 [cytosol] + 1.7361 prot_Q9Y2K2 [extracellular] → ADP [cytosol] + phosphoprotein [cytosol]. (No203), encoded by SIK3.
- pmet_HMR_9577 [cytosol] + 1.7361 prot_Q86SG6 [extracellular] → ADP [cytosol] + phosphoprotein [cytosol]. (No204), encoded by NEK8.
- pmet_HMR_9577 [cytosol] + 1.7361 prot_O75676 [extracellular] → ADP [cytosol] + phosphoprotein [cytosol]. (No205), encoded by RPS6KA4.
- pmet_HMR_9577 [cytosol] + 1.7361 prot_P54646 [extracellular] → ADP [cytosol] + phosphoprotein [cytosol]. (No206), encoded by PRKAA2.
- pmet_HMR_9577 [cytosol] + 1.7361 prot_Q96PN8 [extracellular] → ADP [cytosol] + phosphoprotein [cytosol]. (No207), encoded by TSSK3.
- pmet_HMR_9577 [cytosol] + 1.7361 prot_P49137 [extracellular] → ADP [cytosol] + phosphoprotein [cytosol]. (No208), encoded by MAPKAPK2.
- pmet_HMR_9577 [cytosol] + 1.7361 prot_Q86Z02 [extracellular] → ADP [cytosol] + phosphoprotein [cytosol]. (No209), encoded by HIPK1.
- pmet_HMR_9577 [cytosol] + 1.7361 prot_Q9NRP7 [extracellular] → ADP [cytosol] + phosphoprotein [cytosol]. (No210), encoded by STK36.
- pmet_HMR_9577 [cytosol] + 1.7361 prot_Q9H093 [extracellular] → ADP [cytosol] + phosphoprotein [cytosol]. (No211), encoded by NUAK2.
- pmet_HMR_9577 [cytosol] + 2.8058e-05 prot_P41743 [extracellular] → ADP [cytosol] + phosphoprotein [cytosol]. (No212), encoded by PRKCI.
- pmet_HMR_9577 [cytosol] + 1.7361 prot_Q9NRH2 [extracellular] → ADP [cytosol] + phosphoprotein [cytosol]. (No213), encoded by SNRK.
- pmet_HMR_9577 [cytosol] + 5.0505e-06 prot_Q05655 [extracellular] → ADP [cytosol] + phosphoprotein [cytosol]. (No214), encoded by PRKCD.
- pmet_HMR_9577 [cytosol] + 1.7361 prot_Q9UEE5 [extracellular] → ADP [cytosol] + phosphoprotein [cytosol]. (No215), encoded by STK17A.
- pmet_HMR_9577 [cytosol] + 1.7361 prot_Q00535 [extracellular] → ADP [cytosol] + phosphoprotein [cytosol]. (No216), encoded by CDK5.
- pmet_HMR_9577 [cytosol] + 2.8058e-05 prot_Q14296 [extracellular] → ADP [cytosol] + phosphoprotein [cytosol]. (No217), encoded by FASTK.
- pmet_HMR_9577 [cytosol] + 5.0505e-06 prot_Q14680 [extracellular] → ADP [cytosol] + phosphoprotein [cytosol]. (No218), encoded by MELK.
- pmet_HMR_9577 [cytosol] + 1.7361 prot_Q86UX6 [extracellular] → ADP [cytosol] + phosphoprotein [cytosol]. (No219), encoded by STK32C.
- pmet_HMR_9577 [cytosol] + 1.7361 prot_Q13418 [extracellular] → ADP [cytosol] + phosphoprotein [cytosol]. (No220), encoded by ILK.
- pmet_HMR_9577 [cytosol] + 5.0505e-06 prot_P30291 [extracellular] → ADP [cytosol] + phosphoprotein [cytosol]. (No221), encoded by WEE1.
- pmet_HMR_9577 [cytosol] + 0.00028345 prot_Q13164 [extracellular] → ADP [cytosol] + phosphoprotein [cytosol]. (No222), encoded by MAPK7.
- pmet_HMR_9577 [cytosol] + 0.020042 prot_P53350 [extracellular] → ADP [cytosol] + phosphoprotein [cytosol]. (No223), encoded by PLK1.
- pmet_HMR_9577 [cytosol] + 0.00099206 prot_Q9NYV4 [extracellular] → ADP [cytosol] + phosphoprotein [cytosol]. (No224), encoded by CDK12.
- pmet_HMR_9577 [cytosol] + 1.7361 prot_O43293 [extracellular] → ADP [cytosol] + phosphoprotein [cytosol]. (No225), encoded by DAPK3.
- pmet_HMR_9577 [cytosol] + 1.7361 prot_Q96C45 [extracellular] → ADP [cytosol] + phosphoprotein [cytosol]. (No226), encoded by ULK4.
- pmet_HMR_9577 [cytosol] + 1.7361 prot_Q12851 [extracellular] → ADP [cytosol] + phosphoprotein [cytosol]. (No227), encoded by MAP4K2.
- 0.003268 prot_Q96KB5 [extracellular] + pmet_HMR_9577 [cytosol] → ADP [cytosol] + phosphoprotein [cytosol]. (No228), encoded by PBK.
- pmet_HMR_9577 [cytosol] + 2.1368e-06 prot_Q8NB16 [extracellular] → ADP [cytosol] + phosphoprotein [cytosol]. (No229), encoded by MLKL.
- 0.003268 prot_Q02750 [extracellular] + pmet_HMR_9577 [cytosol] → ADP [cytosol] + phosphoprotein [cytosol]. (No230), encoded by MAP2K1.
- pmet_HMR_9577 [cytosol] + 1.7361 prot_Q9HCP0 [extracellular] → ADP [cytosol] + phosphoprotein [cytosol]. (No231), encoded by CSNK1G1.
- pmet_HMR_9577 [cytosol] + 1.7361 prot_O43683 [extracellular] → ADP [cytosol] + phosphoprotein [cytosol]. (No232), encoded by BUB1.
- pmet_HMR_9577 [cytosol] + 0.0010684 prot_Q9Y2U5 [extracellular] → ADP [cytosol] + phosphoprotein [cytosol]. (No233), encoded by MAP3K2.
- pmet_HMR_9577 [cytosol] + 1.7361 prot_Q9H0K1 [extracellular] → ADP [cytosol] + phosphoprotein [cytosol]. (No234), encoded by SIK2.
- pmet_HMR_9577 [cytosol] + 0.00099206 prot_P06493 [extracellular] → ADP [cytosol] + phosphoprotein [cytosol]. (No235), encoded by CDK1.
- pmet_HMR_9577 [cytosol] + 1.7361 prot_Q8N568 [extracellular] → ADP [cytosol] + phosphoprotein [cytosol]. (No236), encoded by DCLK2.
- pmet_HMR_9577 [cytosol] + 2.8058e-05 prot_Q02156 [extracellular] → ADP [cytosol] + phosphoprotein [cytosol]. (No237), encoded by PRKCE.
- pmet_HMR_9577 [cytosol] + 1.7361 prot_Q9NZJ5 [extracellular] → ADP [cytosol] + phosphoprotein [cytosol]. (No238), encoded by EIF2AK3.
- pmet_HMR_9577 [cytosol] + 1.7361 prot_Q96S44 [extracellular] → ADP [cytosol] + phosphoprotein [cytosol]. (No239), encoded by TP53RK.
- pmet_HMR_9577 [cytosol] + 1.7361 prot_O95747 [extracellular] → ADP [cytosol] + phosphoprotein [cytosol]. (No240), encoded by OXSR1.
- pmet_HMR_9577 [cytosol] + 0.0010684 prot_Q16584 [extracellular] → ADP [cytosol] + phosphoprotein [cytosol]. (No241), encoded by MAP3K11.
- pmet_HMR_9577 [cytosol] + 0.020042 prot_Q9H4B4 [extracellular] → ADP [cytosol] + phosphoprotein [cytosol]. (No242), encoded by PLK3.
- pmet_HMR_9577 [cytosol] + 1.7361 prot_Q13535 [extracellular] → ADP [cytosol] + phosphoprotein [cytosol]. (No243), encoded by ATR.
- pmet_HMR_9577 [cytosol] + 1.7361 prot_Q9UBS0 [extracellular] → ADP [cytosol] + phosphoprotein [cytosol]. (No244), encoded by RPS6KB2.
- 5.291e-05 prot_P49760 [extracellular] + pmet_HMR_9577 [cytosol] → ADP [cytosol] + phosphoprotein [cytosol]. (No245), encoded by CLK2.
- pmet_HMR_9577 [cytosol] + 1.7361 prot_O75385 [extracellular] → ADP [cytosol] + phosphoprotein [cytosol]. (No246), encoded by ULK1.
- pmet_HMR_9577 [cytosol] + 1.7361 prot_P51812 [extracellular] → ADP [cytosol] + phosphoprotein [cytosol]. (No247), encoded by RPS6KA3.
- pmet_HMR_9577 [cytosol] + 1.7361 prot_O75460 [extracellular] → ADP [cytosol] + phosphoprotein [cytosol]. (No248), encoded by ERN1.
- pmet_HMR_9577 [cytosol] + 1.7361 prot_O14976 [extracellular] → ADP [cytosol] + phosphoprotein [cytosol]. (No249), encoded by GAK.
- pmet_HMR_9577 [cytosol] + 1.7361 prot_Q96GD4 [extracellular] → ADP [cytosol] + phosphoprotein [cytosol]. (No250), encoded by AURKB.
- 5.291e-05 prot_P49761 [extracellular] + pmet_HMR_9577 [cytosol] → ADP [cytosol] + phosphoprotein [cytosol]. (No251), encoded by CLK3.
- pmet_HMR_9577 [cytosol] + 1.7361 prot_Q13177 [extracellular] → ADP [cytosol] + phosphoprotein [cytosol]. (No252), encoded by PAK2.
- pmet_HMR_9577 [cytosol] + 1.7361 prot_P53671 [extracellular] → ADP [cytosol] + phosphoprotein [cytosol]. (No253), encoded by LIMK2.
- pmet_HMR_9577 [cytosol] + 2.8058e-05 prot_Q8IU85 [extracellular] → ADP [cytosol] + phosphoprotein [cytosol]. (No254), encoded by CAMK1D.
- pmet_HMR_9577 [cytosol] + 1.7361 prot_P57078 [extracellular] → ADP [cytosol] + phosphoprotein [cytosol]. (No255), encoded by RIPK4.
- pmet_HMR_9577 [cytosol] + 1.7361 prot_Q9UHD2 [extracellular] → ADP [cytosol] + phosphoprotein [cytosol]. (No256), encoded by TBK1.
- pmet_HMR_9577 [cytosol] + 1.7361 prot_O96017 [extracellular] → ADP [cytosol] + phosphoprotein [cytosol]. (No257), encoded by CHEK2.
- pmet_HMR_9577 [cytosol] + 1.7361 prot_P51817 [extracellular] → ADP [cytosol] + phosphoprotein [cytosol]. (No258), encoded by PRKX.
- pmet_HMR_9577 [cytosol] + 1.7361 prot_P51617 [extracellular] → ADP [cytosol] + phosphoprotein [cytosol]. (No259), encoded by IRAK1.
- pmet_HMR_9577 [cytosol] + 2.8058e-05 prot_Q15139 [extracellular] → ADP [cytosol] + phosphoprotein [cytosol]. (No260), encoded by PRKD1.
- pmet_HMR_9577 [cytosol] + 0.00099206 prot_Q15131 [extracellular] → ADP [cytosol] + phosphoprotein [cytosol]. (No261), encoded by CDK10.
- pmet_HMR_9577 [cytosol] + 0.00028345 prot_Q15759 [extracellular] → ADP [cytosol] + phosphoprotein [cytosol]. (No262), encoded by MAPK11.
- pmet_HMR_9577 [cytosol] + 1.7361 prot_P11274 [extracellular] → ADP [cytosol] + phosphoprotein [cytosol]. (No263), encoded by BCR.
- pmet_HMR_9577 [cytosol] + 0.00028345 prot_P53778 [extracellular] → ADP [cytosol] + phosphoprotein [cytosol]. (No264), encoded by MAPK12.
- pmet_HMR_9577 [cytosol] + 2.1368e-06 prot_P31321 [extracellular] → ADP [cytosol] + phosphoprotein [cytosol]. (No265), encoded by PRKAR1B.
- pmet_HMR_9577 [cytosol] + 1.7361 prot_Q5S007 [extracellular] → ADP [cytosol] + phosphoprotein [cytosol]. (No266), encoded by LRRK2.
- pmet_HMR_9577 [cytosol] + 1.7361 prot_Q99570 [extracellular] → ADP [cytosol] + phosphoprotein [cytosol]. (No267), encoded by PIK3R4.
- pmet_HMR_9577 [cytosol] + 1.7361 prot_P53355 [extracellular] → ADP [cytosol] + phosphoprotein [cytosol]. (No268), encoded by DAPK1.
- pmet_HMR_9577 [cytosol] + 0.0010684 prot_Q99683 [extracellular] → ADP [cytosol] + phosphoprotein [cytosol]. (No269), encoded by MAP3K5.
- pmet_HMR_9577 [cytosol] + 1.7361 prot_Q9NWZ3 [extracellular] → ADP [cytosol] + phosphoprotein [cytosol]. (No270), encoded by IRAK4.
- pmet_HMR_9577 [cytosol] + 1.7361 prot_Q86V86 [extracellular] → ADP [cytosol] + phosphoprotein [cytosol]. (No271), encoded by PIM3.
- pmet_HMR_9577 [cytosol] + 1.7361 prot_Q9UKI8 [extracellular] → ADP [cytosol] + phosphoprotein [cytosol]. (No272), encoded by TLK1.
- pmet_HMR_9577 [cytosol] + 1.7361 prot_Q9UEW8 [extracellular] → ADP [cytosol] + phosphoprotein [cytosol]. (No273), encoded by STK39.
- pmet_HMR_9577 [cytosol] + 1.7361 prot_Q9Y5S2 [extracellular] → ADP [cytosol] + phosphoprotein [cytosol]. (No274), encoded by CDC42BPB.
- pmet_HMR_9577 [cytosol] + 0.0010684 prot_Q99759 [extracellular] → ADP [cytosol] + phosphoprotein [cytosol]. (No275), encoded by MAP3K3.
- pmet_HMR_9577 [cytosol] + 2.8058e-05 prot_Q13873 [extracellular] → ADP [cytosol] + phosphoprotein [cytosol]. (No276), encoded by BMPR2.
- pmet_HMR_9577 [cytosol] + 1.7361 prot_P49842 [extracellular] → ADP [cytosol] + phosphoprotein [cytosol]. (No277), encoded by WHR1.
- pmet_HMR_9577 [cytosol] + 2.1368e-06 prot_P67870 [extracellular] → ADP [cytosol] + phosphoprotein [cytosol]. (No278), encoded by CSNK2B.
- pmet_HMR_9577 [cytosol] + 1.7361 prot_Q9Y2H1 [extracellular] → ADP [cytosol] + phosphoprotein [cytosol]. (No279), encoded by STK38L.
- pmet_HMR_9577 [cytosol] + 1.7361 prot_P49674 [extracellular] → ADP [cytosol] + phosphoprotein [cytosol]. (No280), encoded by CSNK1E.
- pmet_HMR_9577 [cytosol] + 0.00099206 prot_P21127 [extracellular] → ADP [cytosol] + phosphoprotein [cytosol]. (No281), encoded by CDK11B.
- pmet_HMR_9577 [cytosol] + 0.00099206 prot_Q00526 [extracellular] → ADP [cytosol] + phosphoprotein [cytosol]. (No282), encoded by CDK3.
- pmet_HMR_9577 [cytosol] + 1.7361 prot_P78527 [extracellular] → ADP [cytosol] + phosphoprotein [cytosol]. (No283), encoded by PRKDC.
- pmet_HMR_9577 [cytosol] + 2.8058e-05 prot_Q14164 [extracellular] → ADP [cytosol] + phosphoprotein [cytosol]. (No284), encoded by IKBKE.
- 1.0767e-06 prot_Q13202 [extracellular] + pmet_HMR_9578 [cytosol] → [protein] [cytosol] + Pi [cytosol]. (No51), encoded by DUSP8.
- pmet_HMR_9578 [cytosol] + 1.634e-06 prot_P36873 [extracellular] → [protein] [cytosol] + Pi [cytosol]. (No52), encoded by PPP1CC.
- 1.0767e-06 prot_Q4G0W2 [extracellular] + pmet_HMR_9578 [cytosol] → [protein] [cytosol] + Pi [cytosol]. (No53), encoded by DUSP28.
- pmet_HMR_9578 [cytosol] + 1.634e-06 prot_P62140 [extracellular] → [protein] [cytosol] + Pi [cytosol]. (No54), encoded by PPP1CB.
- pmet_HMR_9578 [cytosol] + 1.634e-06 prot_Q96HS1 [extracellular] → [protein] [cytosol] + Pi [cytosol]. (No55), encoded by PGAM5.